One subsystem of MAGs_co_1157 (ParkinsonLab/ChickenGIT_modeling), a genome-scale metabolic model of an organism or community that the file does not name: 5 reactions and 2 genes.

reaction | equation | compartment | EC | gene rule | PMID
L-serine ammonia-lyase | L-Serine → Pyruvate + NH3 | cytosol | 4.3.1.17, 4.2.1.13 | MAGs_co_1157_fna6_59571_58618 | -
L-Serine hydro-lyase (deaminating) | L-Serine ⇌ H2O + Dehydroalanine | cytosol | 4.3.1.17, 4.2.1.13 | MAGs_co_1157_fna6_59571_58618 | -
2-Aminoacrylate aminohydrolase | H2O + Dehydroalanine → Pyruvate + NH3 | cytosol | 4.3.1.17, 4.2.1.13 | MAGs_co_1157_fna6_59571_58618 | -
5,10-Methylenetetrahydrofolate:glycine hydroxymethyltransferase | H2O + Glycine + 5-10-Methylenetetrahydrofolate ⇌ L-Serine + Tetrahydrofolate | cytosol | 2.1.2.1 | MAGs_co_1157_fna1_55969_54728 | -
5,10-methylenetetrahydromethanopterin:glycine hydroxymethyltransferase | L-Serine + H4MPT → H2O + Glycine + 5,10-Methylenetetrahydromethanopterin | cytosol | 2.1.2.1 | MAGs_co_1157_fna1_55969_54728 | - Closed in the default model.

Genes: MAGs_co_1157_fna6_59571_58618, MAGs_co_1157_fna1_55969_54728

Subsystem: glycine betaine degradation III